One subsystem of Path2Models BMID000000140648, a genome-scale metabolic model of Rickettsia amblyommii (strain GAT-30V): 11 reactions and 11 genes.
The model assigns no subsystems; reactions are grouped by the KEGG pathway of their KEGG reaction, so a group may be only a fragment of its pathway. Arrows are two-way because the pipeline did not curate directions.

1. succinyl-CoA:glycine C-succinyltransferase (decarboxylating), EC 2.3.1.37
   H(+) + glycine + succinyl-CoA(5-) ⇌ CoA + CO(2) + 5-aminolevulinate  (intracellular)
   Genes: MCE_00095
   KEGG R00830

2. 5-aminolevulinate hydro-lyase (adding 5-aminolevulinate and cyclizing; porphobilinogen-forming), EC 4.2.1.24
   H(+) + 2 H2O + porphobilinogen(1-) ⇌ 2 5-aminolevulinate  (intracellular)
   Genes: MCE_05180
   KEGG R00036

3. coproporphyrinogen-III:S-adenosyl-L-methionine oxidoreductase(decarboxylating), EC 1.3.99.22
   2 CO(2) + 2 5'-deoxyadenosine + protoporphyrinogen(2-) + 2 L-methionine zwitterion ⇌ 2 S-adenosyl-L-methionine + coproporphyrinogen III(4-)  (intracellular)
   Genes: MCE_01775 or MCE_00475
   KEGG R06895

4. Coproporphyrinogen:oxygen oxidoreductase(decarboxylating), EC 1.3.3.3
   2 H(+) + dioxygen + coproporphyrinogen III(4-) ⇌ 2 CO(2) + 2 H2O + protoporphyrinogen(2-)  (intracellular)
   Genes: MCE_00475 or MCE_01775
   KEGG R03220

5. Uroporphyrinogen-III carboxy-lyase, EC 4.1.1.37
   4 H(+) + uroporphyrinogen III(8-) ⇌ 4 CO(2) + coproporphyrinogen III(4-)  (intracellular)
   Genes: MCE_00515
   KEGG R03197

6. Uroporphyrinogen I carboxy-lyase, EC 4.1.1.37
   4 H(+) + uroporphyrinogen I ⇌ 4 CO(2) + coproporphyrinogen I  (intracellular)
   Genes: MCE_00515
   KEGG R04972

7. protoheme IX farnesyltransferase, EC 2.5.1.-
   H2O + heme b + Farnesyl diphosphate ⇌ diphosphate(3-) + ferroheme o  (intracellular)
   Genes: MCE_03190
   KEGG R07411

8. R07412
   ferroheme o ⇌ heme a  (intracellular)
   Genes: MCE_02415
   KEGG R07412

9. L-glutamate:tRNA(Glu) ligase (AMP-forming), EC 6.1.1.17, 6.1.1.24
   ATP + L-glutamate + tRNA(Glu) ⇌ diphosphate(3-) + AMP + L-glutamyl-tRNA(Glu)  (intracellular)
   Genes: MCE_03060 or MCE_06335
   KEGG R05578

10. protoheme ferro-lyase (protoporphyrin-forming), EC 4.99.1.1
   2 H(+) + heme b ⇌ Fe(2+) + Protoporphyrin  (intracellular)
   Genes: MCE_00510
   KEGG R00310

11. porphobilinogen:(4-[2-carboxyethyl]-3-[carboxymethyl]pyrrol-2-yl)methyltransferase (hydrolysing), EC 2.5.1.61, 4.2.1.24, 4.3.1.8
   H2O + 4 porphobilinogen(1-) ⇌ 4 NH4(+) + preuroporphyrinogen(8-)  (intracellular)
   Genes: MCE_05405
   KEGG R00084

Genes: MCE_00095, MCE_01775, MCE_00475, MCE_03190, MCE_00510, MCE_00515, MCE_05405, MCE_05180, MCE_03060, MCE_06335, MCE_02415

Subsystem: Porphyrin and chlorophyll metabolism